Pathway: Lipopolysaccharide biosynthesis - Pseudomonas sp. KUIN-1
KEGG pathway psku00540
Organism: Pseudomonas sp. KUIN-1 (Prokaryotes > Bacteria > other Gammaproteobacteria > Pseudomonas)
Derived from the reference map by orthology, which does not show that the pathway is active here.
Class: Metabolism > Glycan biosynthesis and metabolism

[KDO2-lipid A biosynthesis, Raetz pathway, LpxL-LpxM type (module M00060, partly present)]
1. UDP-N-acetyl-alpha-D-glucosamine => UDP-3-O-(3-hydroxytetradecanoyl)-N-acetylglucosamine. (3R)-3-Hydroxytetradecanoyl-[acyl-carrier protein] + UDP-N-acetyl-alpha-D-glucosamine <=> Acyl-carrier protein + UDP-3-O-(3-hydroxytetradecanoyl)-N-acetylglucosamine (R04567, EC 2.3.1.129). Catalysed by UDP-N-acetylglucosamine acyltransferase: lpxA (KUIN1_14380).
2. UDP-3-O-(3-hydroxytetradecanoyl)-N-acetylglucosamine => UDP-3-O-(3-hydroxytetradecanoyl)-D-glucosamine. UDP-3-O-(3-hydroxytetradecanoyl)-N-acetylglucosamine + H2O <=> UDP-3-O-(3-hydroxytetradecanoyl)-D-glucosamine + Acetate (R04587, EC 3.5.1.108). Catalysed by UDP-3-O-[3-hydroxymyristoyl] N-acetylglucosamine deacetylase: lpxC (KUIN1_40770).
3. UDP-3-O-(3-hydroxytetradecanoyl)-D-glucosamine => UDP-2,3-bis(3-hydroxytetradecanoyl)glucosamine. UDP-3-O-(3-hydroxytetradecanoyl)-D-glucosamine + (3R)-3-Hydroxytetradecanoyl-[acyl-carrier protein] <=> UDP-2,3-bis(3-hydroxytetradecanoyl)glucosamine + Acyl-carrier protein (R04550, EC 2.3.1.191). Catalysed by UDP-3-O-[3-hydroxymyristoyl] glucosamine N-acyltransferase: lpxD (KUIN1_14360).
4. UDP-2,3-bis(3-hydroxytetradecanoyl)glucosamine => Lipid X. UDP-2,3-bis(3-hydroxytetradecanoyl)glucosamine + H2O <=> UMP + Lipid X (R04549, EC 3.6.1.54). Catalysed by UDP-2,3-diacylglucosamine hydrolase: lpxH (KUIN1_17180).
5. UDP-2,3-bis(3-hydroxytetradecanoyl)glucosamine + Lipid X => Lipid A disaccharide. UDP-2,3-bis(3-hydroxytetradecanoyl)glucosamine + Lipid X <=> UDP + Lipid A disaccharide (R04606, EC 2.4.1.182). Catalysed by lipid-A-disaccharide synthase: lpxB (KUIN1_14390).
6. Lipid A disaccharide => 2,3,2'3'-Tetrakis(3-hydroxytetradecanoyl)-D-glucosaminyl-1,6-beta-D-glucosamine 1,4'-bisphosphate. ATP + Lipid A disaccharide <=> ADP + 2,3,2'3'-Tetrakis(3-hydroxytetradecanoyl)-D-glucosaminyl-1,6-beta-D-glucosamine 1,4'-bisphosphate (R04657, EC 2.7.1.130). Catalysed by tetraacyldisaccharide 4'-kinase: lpxK (KUIN1_16170).
7. 2,3,2'3'-Tetrakis(3-hydroxytetradecanoyl)-D-glucosaminyl-1,6-beta-D-glucosamine 1,4'-bisphosphate => 3-Deoxy-D-manno-octulosonyl-lipid IV(A). 2,3,2'3'-Tetrakis(3-hydroxytetradecanoyl)-D-glucosaminyl-1,6-beta-D-glucosamine 1,4'-bisphosphate + CMP-3-deoxy-D-manno-octulosonate <=> 3-Deoxy-D-manno-octulosonyl-lipid IV(A) + CMP (R04658, EC 2.4.99.12). Catalysed by 3-deoxy-D-manno-octulosonic-acid transferase: kdtA (KUIN1_05530).
8. 3-Deoxy-D-manno-octulosonyl-lipid IV(A) => KDO2-lipid IVA. 3-Deoxy-D-manno-octulosonyl-lipid IV(A) + CMP-3-deoxy-D-manno-octulosonate <=> KDO2-lipid IVA + CMP (R05074, EC 2.4.99.13). Catalysed by 3-deoxy-D-manno-octulosonic-acid transferase: kdtA.
9. KDO2-lipid IVA => Lauroyl-KDO2-lipid IV(A). Dodecanoyl-[acyl-carrier protein] + KDO2-lipid IVA <=> Lauroyl-KDO2-lipid IV(A) + Acyl-carrier protein (R05146, EC 2.3.1.241). Catalysed by Kdo2-lipid IVA lauroyltransferase/acyltransferase: KUIN1_00140, lpxL (KUIN1_15950).
10. Lauroyl-KDO2-lipid IV(A) => KDO2-lipid A. Reaction R05075. No gene is listed for this step.

[Further reactions]
1-Dephospho-KDO2-lipid A => 1-PEtN-KDO2-lipid A. Phosphatidylethanolamine + 1-Dephospho-KDO2-lipid A <=> Diacylglycerol + 1-PEtN-KDO2-lipid A (R12202, EC 2.7.8.43). Catalysed by lipid A ethanolaminephosphotransferase: KUIN1_15400.
Undecaprenyl phosphate alpha-L-Ara4N + 2,3,2'3'-Tetrakis(3-hydroxytetradecanoyl)-D-glucosaminyl-1,6-beta-D-glucosamine 1,4'-bisphosphate => Lipid IIA. Undecaprenyl phosphate alpha-L-Ara4N + 2,3,2'3'-Tetrakis(3-hydroxytetradecanoyl)-D-glucosaminyl-1,6-beta-D-glucosamine 1,4'-bisphosphate <=> Lipid IIA + di-trans,poly-cis-Undecaprenyl phosphate (R09773, EC 2.4.2.43). Catalysed by 4-amino-4-deoxy-L-arabinose transferase: arnT (KUIN1_26660).
Lipid IVB => Deacyl-lipid IVB. Lipid IVB + H2O <=> Deacyl-lipid IVB + (R)-3-Hydroxymyristic acid (R12198, EC 3.1.1.-). Catalysed by lipid A 3-O-deacylase: KUIN1_09930.
Undecaprenyl phosphate alpha-L-Ara4N + Lipid IVB => Lipid IIB. Undecaprenyl phosphate alpha-L-Ara4N + Lipid IVB <=> Lipid IIB + di-trans,poly-cis-Undecaprenyl phosphate (R12207, EC 2.4.2.43). Catalysed by 4-amino-4-deoxy-L-arabinose transferase: arnT.
2,3,2'3'-Tetrakis(3-hydroxytetradecanoyl)-D-glucosaminyl-1,6-beta-D-glucosamine 1,4'-bisphosphate => Deacyl-lipid IVA. 2,3,2'3'-Tetrakis(3-hydroxytetradecanoyl)-D-glucosaminyl-1,6-beta-D-glucosamine 1,4'-bisphosphate + H2O <=> Deacyl-lipid IVA + (R)-3-Hydroxymyristic acid (R12199, EC 3.1.1.-). Catalysed by lipid A 3-O-deacylase: KUIN1_09930.
Undecaprenyl phosphate alpha-L-Ara4N + KDO2-lipid A => alpha-Kdo-(2->4)-alpha-Kdo-(2->6)-[4-P-L-Ara4N]-lipid A. KDO2-lipid A + Undecaprenyl phosphate alpha-L-Ara4N <=> alpha-Kdo-(2->4)-alpha-Kdo-(2->6)-[4-P-L-Ara4N]-lipid A + di-trans,poly-cis-Undecaprenyl phosphate (R09781, EC 2.4.2.43). Catalysed by 4-amino-4-deoxy-L-arabinose transferase: arnT.
KDO2-lipid A => KDO2-lipid A 1-(2-aminoethyl diphosphate). Phosphatidylethanolamine + KDO2-lipid A <=> Diacylglycerol + KDO2-lipid A 1-(2-aminoethyl diphosphate) (R11555, EC 2.7.8.43). Catalysed by lipid A ethanolaminephosphotransferase: KUIN1_15400.
KDO2-lipid A 1-(2-aminoethyl diphosphate) => KDO2-lipid A 1,4'-bis(2-aminoethyl diphosphate). Phosphatidylethanolamine + KDO2-lipid A 1-(2-aminoethyl diphosphate) <=> Diacylglycerol + KDO2-lipid A 1,4'-bis(2-aminoethyl diphosphate) (R11557, EC 2.7.8.43). Catalysed by lipid A ethanolaminephosphotransferase: KUIN1_15400.
KDO2-lipid A => (S)-2-Hydroxymyristate-modified lipid A. KDO2-lipid A + 2-Oxoglutarate + Oxygen <=> (S)-2-Hydroxymyristate-modified lipid A + Succinate + CO2 (R12210, EC 1.14.11.-). Catalysed by beta-hydroxylase: KUIN1_15620.
D-Arabinose 5-phosphate => 3-Deoxy-D-manno-octulosonate 8-phosphate. 3-Deoxy-D-manno-octulosonate 8-phosphate + Orthophosphate <=> Phosphoenolpyruvate + D-Arabinose 5-phosphate + H2O (R03254, EC 2.5.1.55). Catalysed by 2-dehydro-3-deoxyphosphooctonate aldolase (KDO 8-P synthase): kdsA (KUIN1_14460).
3-Deoxy-D-manno-octulosonate 8-phosphate => 3-Deoxy-D-manno-octulosonate. 3-Deoxy-D-manno-octulosonate 8-phosphate + H2O <=> 3-Deoxy-D-manno-octulosonate + Orthophosphate (R03350, EC 3.1.3.45). Catalysed by 3-deoxy-D-manno-octulosonate 8-phosphate phosphatase (KDO 8-P phosphatase): KUIN1_41230.
3-Deoxy-D-manno-octulosonate => CMP-3-deoxy-D-manno-octulosonate. CTP + 3-Deoxy-D-manno-octulosonate <=> Diphosphate + CMP-3-deoxy-D-manno-octulosonate (R03351, EC 2.7.7.38). Catalysed by 3-deoxy-manno-octulosonate cytidylyltransferase (CMP-KDO synthetase): kdsB (KUIN1_16190).
Sedoheptulose 7-phosphate <=> D-glycero-beta-D-manno-Heptose 7-phosphate (R05645, EC 5.3.1.28). Catalysed by D-sedoheptulose 7-phosphate isomerase: gmhA (KUIN1_40960).
D-glycero-beta-D-manno-Heptose 7-phosphate => D-glycero-beta-D-manno-Heptose 1,7-bisphosphate. ATP + D-glycero-beta-D-manno-Heptose 7-phosphate <=> ADP + D-glycero-beta-D-manno-Heptose 1,7-bisphosphate (R05646, EC 2.7.1.167). Catalysed by D-beta-D-heptose 7-phosphate kinase / D-beta-D-heptose 1-phosphate adenosyltransferase: hldE (KUIN1_05480).
D-glycero-beta-D-manno-Heptose 1,7-bisphosphate => D-glycero-beta-D-manno-Heptose 1-phosphate. D-glycero-beta-D-manno-Heptose 1,7-bisphosphate + H2O <=> D-glycero-beta-D-manno-Heptose 1-phosphate + Orthophosphate (R05647, EC 3.1.3.82). Catalysed by D-glycero-D-manno-heptose 1,7-bisphosphate phosphatase: KUIN1_00100.
D-glycero-beta-D-manno-Heptose 1-phosphate => ADP-D-glycero-beta-D-manno-heptose. ATP + D-glycero-beta-D-manno-Heptose 1-phosphate <=> Diphosphate + ADP-D-glycero-beta-D-manno-heptose (R05644, EC 2.7.7.70). Catalysed by D-beta-D-heptose 7-phosphate kinase / D-beta-D-heptose 1-phosphate adenosyltransferase: hldE.
Sedoheptulose 7-phosphate <=> D-glycero-alpha-D-manno-Heptose 7-phosphate (R09769, EC 5.3.1.28). Catalysed by D-sedoheptulose 7-phosphate isomerase: gmhA.
D-glycero-alpha-D-manno-Heptose 1,7-bisphosphate => D-glycero-alpha-D-manno-Heptose 1-phosphate. D-glycero-alpha-D-manno-Heptose 1,7-bisphosphate + H2O <=> D-glycero-alpha-D-manno-Heptose 1-phosphate + Orthophosphate (R09771, EC 3.1.3.83). Catalysed by D-glycero-D-manno-heptose 1,7-bisphosphate phosphatase: KUIN1_00100.
Octadecanoyl-[acyl-carrier protein] + H. pylori KDO2-lipid IVA <=> Stearoyl-KDO2-lipid IVA + Acyl-carrier protein (R12193, EC 2.3.1.-). Catalysed by Kdo2-lipid IVA lauroyltransferase/acyltransferase: KUIN1_00140, lpxL.
D-Arabinose 5-phosphate <=> D-Ribulose 5-phosphate (R01530, EC 5.3.1.13). Catalysed by arabinose-5-phosphate isomerase: KUIN1_41220.
3-Deoxy-D-manno-octulosonyl-lipid IV(A) + CMP-3-deoxy-D-manno-octulosonate <=> Di[3-deoxy-D-manno-octulosonyl]-lipid IV(A) + CMP (R06285, EC 2.4.99.13). Catalysed by 3-deoxy-D-manno-octulosonic-acid transferase: kdtA.

[Other genes on the map]
KUIN1_05320: ADP-heptose--LPS heptosyltransferase [K02841; EC 2.4.99.23]
KUIN1_05310: lipopolysaccharide heptosyltransferase II [K02843; EC 2.4.99.24]
KUIN1_05340: lipopolysaccharide core heptose(I) kinase [K02848; EC 2.7.1.235]
KUIN1_05330: glucosyltransferase [K02844; EC 2.4.1.-]
